One subsystem of jmc_AM1_KO (jeremymchacon/comets_protocols), a genome-scale metabolic model of an organism or community that the file does not name: 14 reactions.
The model file names no subsystems; reactions are grouped by the subsystem or pathway that their identifiers have in BiGG, VMH, KEGG or MetaCyc, so a group may be only a fragment of its pathway.

- 5-Amino-1-(5-Phospho-D-ribosyl)imidazole-4-carboxamide + 10-Formyltetrahydrofolate <-> 5-Formamido-1-(5-phospho-D-ribosyl)imidazole-4-carboxamide + 5,6,7,8-Tetrahydrofolate in the cytosol. Phosphoribosylaminoimidazolecarboxamide formyltransferase (EC 2.1.2.3), no gene assigned.
- H2O + IMP C10H11N4O8P <-> 5-Formamido-1-(5-phospho-D-ribosyl)imidazole-4-carboxamide in the cytosol. IMP cyclohydrolase (EC 2.1.2.3, 3.5.4.10), no gene assigned.
- N1-(5-Phospho-D-ribosyl)glycinamide + 10-Formyltetrahydrofolate <-> N2-Formyl-N1-(5-phospho-D-ribosyl)glycinamide + H+ + 5,6,7,8-Tetrahydrofolate in the cytosol. Phosphoribosylglycinamide formyltransferase (EC 2.1.2.2), no gene assigned.
- ATP C10H12N5O13P3 + N2-Formyl-N1-(5-phospho-D-ribosyl)glycinamide + gln-L + H2O -> ADP C10H12N5O10P2 + 2-(Formamido)-N1-(5-phospho-D-ribosyl)acetamidine + glu-L + 2 H+ + Phosphate in the cytosol. Phosphoribosylformylglycinamidine synthase (EC 6.3.5.3), no gene assigned.
- 2-(Formamido)-N1-(5-phospho-D-ribosyl)acetamidine + ATP C10H12N5O13P3 -> ADP C10H12N5O10P2 + 5-amino-1-(5-phospho-D-ribosyl)imidazole + H+ + Phosphate in the cytosol. Phosphoribosylaminoimidazole synthase (EC 6.3.3.1), no gene assigned.
- ATP C10H12N5O13P3 + gln-L + H2O + UTP C9H11N2O15P3 -> ADP C10H12N5O10P2 + CTP C9H12N3O14P3 + glu-L + 2 H+ + Phosphate in the cytosol. CTP synthase (glutamine) (EC 6.3.4.2), no gene assigned.
- IMP C10H11N4O8P + asp-L + GTP C10H12N5O14P3 -> N6-(1,2-Dicarboxyethyl)-AMP + GDP C10H12N5O11P2 + 2 H+ + Phosphate in the cytosol. Adenylosuccinate synthase (EC 6.3.4.4), no gene assigned.
- asp-L + Carbamoyl phosphate -> N-Carbamoyl-L-aspartate + H+ + Phosphate in the cytosol. Aspartate carbamoyltransferase (EC 2.1.3.2), no gene assigned.
- (S)-Dihydroorotate + H2O <-> N-Carbamoyl-L-aspartate + H+ in the cytosol. Dihydroorotase (EC 3.5.2.3), no gene assigned.
- Orotidine 5'-phosphate + H+ -> CO2 + UMP C9H11N2O9P in the cytosol. Orotidine-5'-phosphate decarboxylase (EC 4.1.1.23), no gene assigned.
- H2O + IMP C10H11N4O8P + NAD+ -> H+ + NADH + Xanthosine 5'-phosphate in the cytosol. IMP dehydrogenase (EC 1.1.1.205), no gene assigned.
- Xanthosine 5'-phosphate + ATP C10H12N5O13P3 + gln-L + H2O -> AMP C10H12N5O7P + glu-L + GMP C10H12N5O8P + 2 H+ + Diphosphate in the cytosol. GMP synthase (EC 6.3.5.2), no gene assigned.
- Orotidine 5'-phosphate + Diphosphate <-> Orotate C5H3N2O4 + 5-Phospho-alpha-D-ribose 1-diphosphate in the cytosol. Orotate phosphoribosyltransferase (EC 2.4.2.10), no gene assigned.
- gln-L + H2O + 5-Phospho-alpha-D-ribose 1-diphosphate -> glu-L + Diphosphate + 5-Phospho-beta-D-ribosylamine in the cytosol. Glutamine phosphoribosyldiphosphate amidotransferase (EC 2.4.2.14), no gene assigned.

Subsystem: Purine and Pyrimidine Biosynthesis